Pathway: Metabolic pathways - Suicoccus acidiformans (part 2 of 5)
KEGG pathway abae01100
Organism: Suicoccus acidiformans (Prokaryotes > Bacteria > Bacilli > Suicoccus)
Projected from a reference pathway through KEGG orthologs, so not all of it need apply to this organism.

C1-unit interconversion, prokaryotes (module M00140, complete in this genome):
Step 3: 5,10-Methenyltetrahydrofolate <=> 10-Formyltetrahydrofolate. 5,10-Methenyltetrahydrofolate + H2O <=> 10-Formyltetrahydrofolate + H+ (R01655, EC 3.5.4.9). Catalysed by methylenetetrahydrofolate dehydrogenase (NADP+) / methenyltetrahydrofolate cyclohydrolase: CL176_05800.
Step 4: 10-Formyltetrahydrofolate <=> Tetrahydrofolate. Tetrahydrofolate + Formate + ATP <=> ADP + Orthophosphate + 10-Formyltetrahydrofolate (R00943, EC 6.3.4.3). Catalysed by formate--tetrahydrofolate ligase: CL176_06025.

Galactose degradation, Leloir pathway, galactose => alpha-D-glucose-1P (module M00632, complete in this genome):
Step 1: D-Galactose <=> alpha-D-Galactose (R10619, EC 5.1.3.3). Catalysed by aldose 1-epimerase: CL176_09355, CL176_09410.
Step 2: alpha-D-Galactose <=> alpha-D-Galactose 1-phosphate. ATP + alpha-D-Galactose <=> ADP + alpha-D-Galactose 1-phosphate (R01092, EC 2.7.1.6). Catalysed by galactokinase: CL176_09340, CL176_09400.
Step 3: alpha-D-Galactose 1-phosphate + UDP-glucose <=> UDP-alpha-D-galactose + D-Glucose 1-phosphate. UDP-glucose + alpha-D-Galactose 1-phosphate <=> D-Glucose 1-phosphate + UDP-alpha-D-galactose (R00955, EC 2.7.7.12). Catalysed by UDPglucose--hexose-1-phosphate uridylyltransferase: galT (CL176_09345).
Step 4: UDP-alpha-D-galactose <=> UDP-glucose. UDP-glucose <=> UDP-alpha-D-galactose (R00291, EC 5.1.3.2). Catalysed by UDP-glucose 4-epimerase: galE (CL176_01680), galE (CL176_09350), galE (CL176_09390).

Leucine biosynthesis, 2-oxoisovalerate => 2-oxoisocaproate (module M00432, complete in this genome):
Step 1: 3-Methyl-2-oxobutanoic acid + Acetyl-CoA <=> alpha-Isopropylmalate. alpha-Isopropylmalate + CoA <=> Acetyl-CoA + 3-Methyl-2-oxobutanoic acid + H2O (R01213, EC 2.3.3.13). Catalysed by 2-isopropylmalate synthase: CL176_10930.
Step 2: alpha-Isopropylmalate => (2R,3S)-3-Isopropylmalate. alpha-Isopropylmalate <=> 2-Isopropylmaleate + H2O (R03968, EC 4.2.1.33). Catalysed by 3-isopropylmalate/(R)-2-methylmalate dehydratase large subunit: leuC (CL176_10915); 3-isopropylmalate/(R)-2-methylmalate dehydratase small subunit: leuD (CL176_10910), CL176_10920. Then: (2R,3S)-3-Isopropylmalate <=> 2-Isopropylmaleate + H2O (R04001, EC 4.2.1.33). Catalysed by 3-isopropylmalate/(R)-2-methylmalate dehydratase large subunit: leuC; 3-isopropylmalate/(R)-2-methylmalate dehydratase small subunit: leuD, CL176_10920.
Step 3: (2R,3S)-3-Isopropylmalate <=> 4-Methyl-2-oxopentanoate. (2R,3S)-3-Isopropylmalate + NAD+ <=> (2S)-2-Isopropyl-3-oxosuccinate + NADH + H+ (R04426, EC 1.1.1.85). Catalysed by 3-isopropylmalate dehydrogenase: leuB (CL176_10925). Then: 4-Methyl-2-oxopentanoate + CO2 <=> (2S)-2-Isopropyl-3-oxosuccinate (R01652). Non-enzymatic.

Fatty acid biosynthesis, initiation (module M00082, complete in this genome):
Step 1: Acetyl-CoA <=> Malonyl-CoA. ATP + Acetyl-CoA + HCO3- <=> ADP + Orthophosphate + Malonyl-CoA (R00742, EC 6.4.1.2). Catalysed by acetyl-CoA carboxylase, biotin carboxylase subunit: accC (CL176_03690); acetyl-CoA carboxylase carboxyl transferase subunit alpha: CL176_03700; acetyl-CoA carboxylase carboxyl transferase subunit beta: CL176_03695; acetyl-CoA carboxylase biotin carboxyl carrier protein: accB (CL176_03680).
Step 2: Malonyl-CoA <=> Malonyl-[acyl-carrier protein]. Malonyl-CoA + Acyl-carrier protein <=> CoA + Malonyl-[acyl-carrier protein] (R01626, EC 2.3.1.39). Catalysed by [acyl-carrier-protein] S-malonyltransferase: CL176_03665.
Step 3: From the substrate of step 1: Acetyl-CoA <=> Acetyl-[acyl-carrier protein]. Reaction R01624. No gene is listed for this step.
Step 4: Acetyl-[acyl-carrier protein] + Malonyl-[acyl-carrier protein] <=> Acetoacetyl-[acp]. Reaction R04355 (fabF), as in step 1 of module M00083.
- Alternative to steps 3-4: Acetyl-CoA + Malonyl-[acyl-carrier protein] <=> Acetoacetyl-[acp]. Acetyl-CoA + Malonyl-[acyl-carrier protein] <=> Acetoacetyl-[acp] + CoA + CO2 (R10707, EC 2.3.1.180). Catalysed by 3-oxoacyl-[acyl-carrier-protein] synthase III: CL176_03650.

Glycogen biosynthesis, glucose-1P => glycogen/starch (module M00854, complete in this genome):
Step 1: D-Glucose 1-phosphate <=> UDP-glucose. UTP + D-Glucose 1-phosphate <=> Diphosphate + UDP-glucose (R00289, EC 2.7.7.9). Catalysed by UTP--glucose-1-phosphate uridylyltransferase: galU (CL176_04750), CL176_04755.
Step 2: UDP-glucose <=> Amylose. Reaction R00292. No gene is listed for this step.
Step 3: From the substrate of step 1: D-Glucose 1-phosphate <=> ADP-glucose. ATP + D-Glucose 1-phosphate <=> Diphosphate + ADP-glucose (R00948, EC 2.7.7.27). Catalysed by glucose-1-phosphate adenylyltransferase: glgD (CL176_08385), CL176_08390.
Step 4: ADP-glucose <=> Amylose. ADP-glucose + Amylose <=> ADP + Amylose (R02421, EC 2.4.1.21). Catalysed by starch synthase: CL176_08380.
Step 5: Amylose <=> Starch (R02110, EC 2.4.1.18). Catalysed by 1,4-alpha-glucan branching enzyme: CL176_08395.

C10-C20 isoprenoid biosynthesis, bacteria (module M00364, complete in this genome):
Step 1: Dimethylallyl diphosphate + Isopentenyl diphosphate <=> Geranyl diphosphate. Dimethylallyl diphosphate + Isopentenyl diphosphate <=> Diphosphate + Geranyl diphosphate (R01658, EC 2.5.1.1). Catalysed by geranylgeranyl diphosphate synthase, type II: CL176_03605.
Step 2: Geranyl diphosphate + Isopentenyl diphosphate <=> trans,trans-Farnesyl diphosphate. Geranyl diphosphate + Isopentenyl diphosphate <=> Diphosphate + trans,trans-Farnesyl diphosphate (R02003, EC 2.5.1.10). Catalysed by geranylgeranyl diphosphate synthase, type II: CL176_03605.
Step 3: trans,trans-Farnesyl diphosphate + Isopentenyl diphosphate <=> Geranylgeranyl diphosphate. trans,trans-Farnesyl diphosphate + Isopentenyl diphosphate <=> Diphosphate + Geranylgeranyl diphosphate (R02061, EC 2.5.1.29). Catalysed by geranylgeranyl diphosphate synthase, type II: CL176_03605.

Proline biosynthesis, glutamate => proline (module M00015, complete in this genome):
Step 1: L-Glutamate <=> L-Glutamyl 5-phosphate. ATP + L-Glutamate <=> ADP + L-Glutamyl 5-phosphate (R00239, EC 2.7.2.11). Catalysed by glutamate 5-kinase: proB (CL176_10565).
Step 2: L-Glutamyl 5-phosphate <=> L-Glutamate 5-semialdehyde. L-Glutamate 5-semialdehyde + Orthophosphate + NADP+ <=> L-Glutamyl 5-phosphate + NADPH + H+ (R03313, EC 1.2.1.41). Catalysed by glutamate-5-semialdehyde dehydrogenase: CL176_10560.
Step 3: L-Glutamate 5-semialdehyde <=> (S)-1-Pyrroline-5-carboxylate. L-Glutamate 5-semialdehyde <=> (S)-1-Pyrroline-5-carboxylate + H2O (R03314). Non-enzymatic.
Step 4: (S)-1-Pyrroline-5-carboxylate <=> L-Proline. L-Proline + NADP+ <=> (S)-1-Pyrroline-5-carboxylate + NADPH + H+ (R01251, EC 1.5.1.2). Catalysed by pyrroline-5-carboxylate reductase: proC (CL176_06010).

Arginine biosynthesis, ornithine => arginine (module M00844, complete in this genome):
Step 1: Carbamoyl phosphate + L-Ornithine <=> L-Citrulline. Carbamoyl phosphate + L-Ornithine <=> Orthophosphate + L-Citrulline (R01398, EC 2.1.3.3). Catalysed by ornithine carbamoyltransferase: argF (CL176_08030).
Step 2: L-Citrulline + L-Aspartate <=> N-(L-Arginino)succinate. ATP + L-Citrulline + L-Aspartate <=> AMP + Diphosphate + N-(L-Arginino)succinate (R01954, EC 6.3.4.5). Catalysed by argininosuccinate synthase: CL176_01325.
Step 3: N-(L-Arginino)succinate <=> L-Arginine + Fumarate. N-(L-Arginino)succinate <=> Fumarate + L-Arginine (R01086, EC 4.3.2.1). Catalysed by argininosuccinate lyase: argH (CL176_01330).

Cysteine biosynthesis, serine => cysteine (module M00021, complete in this genome):
Step 1: L-Serine <=> O-Acetyl-L-serine. L-Serine + Acetyl-CoA <=> O-Acetyl-L-serine + CoA (R00586, EC 2.3.1.30). Catalysed by serine O-acetyltransferase: CL176_11290.
Step 2: O-Acetyl-L-serine + Hydrogen sulfide <=> L-Cysteine. O-Acetyl-L-serine + Hydrogen sulfide <=> L-Cysteine + Acetate (R00897, EC 2.5.1.47). Catalysed by cysteine synthase: cysK (CL176_11285).

Phosphate acetyltransferase-acetate kinase pathway, acetyl-CoA => acetate (module M00579, complete in this genome):
Step 1: Acetyl-CoA <=> Acetyl phosphate. Acetyl-CoA + Orthophosphate <=> CoA + Acetyl phosphate (R00230, EC 2.3.1.8). Catalysed by phosphate acetyltransferase: pta (CL176_08780), pta (CL176_10815).
Step 2: Acetyl phosphate <=> Acetate. ATP + Acetate <=> ADP + Acetyl phosphate (R00315, EC 2.7.2.1). Catalysed by acetate kinase: CL176_04885.

Glycogen degradation, glycogen => glucose-6P (module M00855, complete in this genome):
Step 1: Starch <=> D-Glucose 1-phosphate. Starch + Orthophosphate <=> Amylose + D-Glucose 1-phosphate (R02111, EC 2.4.1.1). Catalysed by glycogen phosphorylase: CL176_08430; 4-alpha-glucanotransferase: malQ (CL176_10615); pullulanase: pulA (CL176_01770), CL176_10630.
Step 2: D-Glucose 1-phosphate <=> D-Glucose 6-phosphate (R08639, EC 5.4.2.2). Catalysed by phosphoglucomutase: CL176_11430.

Tetrahydrofolate biosynthesis, GTP => THF (module M00126, partly present):
Step 1: GTP <=> Formamidopyrimidine nucleoside triphosphate. GTP + H2O <=> Formamidopyrimidine nucleoside triphosphate (R00428, EC 3.5.4.16). Catalysed by GTP cyclohydrolase IA: folE (CL176_09265).
Step 2: Formamidopyrimidine nucleoside triphosphate <=> 2,5-Diaminopyrimidine nucleoside triphosphate. Formamidopyrimidine nucleoside triphosphate + H2O <=> 2,5-Diaminopyrimidine nucleoside triphosphate + Formate (R05046, EC 3.5.4.16). Catalysed by GTP cyclohydrolase IA: folE.
Step 3: 2,5-Diaminopyrimidine nucleoside triphosphate <=> 2,5-Diamino-6-(5'-triphosphoryl-3',4'-trihydroxy-2'-oxopentyl)-amino-4-oxopyrimidine (R05048, EC 3.5.4.16). Catalysed by GTP cyclohydrolase IA: folE.
Step 4: 2,5-Diamino-6-(5'-triphosphoryl-3',4'-trihydroxy-2'-oxopentyl)-amino-4-oxopyrimidine <=> 7,8-Dihydroneopterin 3'-triphosphate. 7,8-Dihydroneopterin 3'-triphosphate + H2O <=> 2,5-Diamino-6-(5'-triphosphoryl-3',4'-trihydroxy-2'-oxopentyl)-amino-4-oxopyrimidine (R04639, EC 3.5.4.16). Catalysed by GTP cyclohydrolase IA: folE.
Step 5: 7,8-Dihydroneopterin 3'-triphosphate <=> Dihydroneopterin phosphate. Reaction R04638. No gene is listed for this step.
Step 6: Dihydroneopterin phosphate <=> 7,8-Dihydroneopterin. Reaction R04621. No gene is listed for this step.
- Alternative to steps 5-6: 7,8-Dihydroneopterin 3'-triphosphate <=> 7,8-Dihydroneopterin. 7,8-Dihydroneopterin 3'-triphosphate + 3 H2O <=> 7,8-Dihydroneopterin + 3 Orthophosphate (R04620, EC 3.1.3.1). Catalysed by alkaline phosphatase: CL176_00330.
Step 7: 7,8-Dihydroneopterin <=> 6-(Hydroxymethyl)-7,8-dihydropterin. 7,8-Dihydroneopterin <=> Glycolaldehyde + 6-(Hydroxymethyl)-7,8-dihydropterin (R03504, EC 4.1.2.25). Catalysed by dihydroneopterin aldolase / 2-amino-4-hydroxy-6-hydroxymethyldihydropteridine diphosphokinase: CL176_09275.
Step 8: 6-(Hydroxymethyl)-7,8-dihydropterin <=> 6-Hydroxymethyl-7,8-dihydropterin diphosphate. ATP + 6-(Hydroxymethyl)-7,8-dihydropterin <=> AMP + 6-Hydroxymethyl-7,8-dihydropterin diphosphate (R03503, EC 2.7.6.3). Catalysed by dihydroneopterin aldolase / 2-amino-4-hydroxy-6-hydroxymethyldihydropteridine diphosphokinase: CL176_09275.
Step 9: From the product of step 7: 6-(Hydroxymethyl)-7,8-dihydropterin <=> Dihydropteroate. 6-(Hydroxymethyl)-7,8-dihydropterin + 4-Aminobenzoate <=> Dihydropteroate + H2O (R03066, EC 2.5.1.15). Catalysed by dihydropteroate synthase: folP (CL176_09260).
Step 10: From the product of step 8: 6-Hydroxymethyl-7,8-dihydropterin diphosphate <=> Dihydropteroate. 6-Hydroxymethyl-7,8-dihydropterin diphosphate + 4-Aminobenzoate <=> Diphosphate + Dihydropteroate (R03067, EC 2.5.1.15). Catalysed by dihydropteroate synthase: folP.
Step 11: Dihydropteroate <=> Dihydrofolate. ATP + Dihydropteroate + L-Glutamate <=> ADP + Orthophosphate + Dihydrofolate (R02237, EC 6.3.2.12, 6.3.2.17). Catalysed by dihydrofolate synthase / folylpolyglutamate synthase: CL176_09285, CL176_10065.
Step 12: Dihydrofolate <=> Tetrahydrofolate. Tetrahydrofolate + NAD+ <=> Dihydrofolate + NADH + H+ (R00936, EC 1.5.1.3). Catalysed by dihydrofolate reductase: CL176_01305. Alternatively: Tetrahydrofolate + NADP+ <=> Dihydrofolate + NADPH + H+ (R00939, EC 1.5.1.3). Catalysed by dihydrofolate reductase: CL176_01305.

Pentose phosphate pathway (Pentose phosphate cycle) (module M00004, partly present):
Step 1: beta-D-Glucose 6-phosphate <=> D-Glucono-1,5-lactone 6-phosphate. Reaction R02736 (CL176_07755), as in step 1 of module M00006. Alternatively: Reaction R10907 (CL176_07755), as in step 1 of module M00006.
Step 2: D-Glucono-1,5-lactone 6-phosphate <=> 6-Phospho-D-gluconate. Reaction R02035 (CL176_02610, CL176_08275), as in step 2 of module M00006.
Step 3: 6-Phospho-D-gluconate <=> D-Ribulose 5-phosphate. Reaction R01528 (CL176_01995, CL176_07675), as in step 3 of module M00006. Alternatively: Reaction R10221 (CL176_01995, CL176_07675), as in step 3 of module M00006.
Step 4: D-Ribulose 5-phosphate <=> D-Xylulose 5-phosphate (R01529, EC 5.1.3.1). Catalysed by ribulose-phosphate 3-epimerase: CL176_06050.
Step 5: From the product of step 3: D-Ribulose 5-phosphate <=> D-Ribose 5-phosphate. D-Ribose 5-phosphate <=> D-Ribulose 5-phosphate (R01056, EC 5.3.1.6). Catalysed by ribose 5-phosphate isomerase A: CL176_10750; ribose 5-phosphate isomerase B: rpiB (CL176_02015).
Step 6: D-Ribose 5-phosphate + D-Xylulose 5-phosphate <=> Sedoheptulose 7-phosphate + D-Glyceraldehyde 3-phosphate. Sedoheptulose 7-phosphate + D-Glyceraldehyde 3-phosphate <=> D-Ribose 5-phosphate + D-Xylulose 5-phosphate (R01641, EC 2.2.1.1). Catalysed by transketolase: tkt (CL176_01840), tkt (CL176_02560).
Step 7: Sedoheptulose 7-phosphate + D-Glyceraldehyde 3-phosphate <=> D-Erythrose 4-phosphate + D-Fructose 6-phosphate. Reaction R08575. No gene is listed for this step.
Step 8: D-Erythrose 4-phosphate + D-Xylulose 5-phosphate <=> D-Fructose 6-phosphate + D-Glyceraldehyde 3-phosphate. D-Fructose 6-phosphate + D-Glyceraldehyde 3-phosphate <=> D-Erythrose 4-phosphate + D-Xylulose 5-phosphate (R01067, EC 2.2.1.1). Catalysed by transketolase: tkt.
Step 9: D-Fructose 6-phosphate <=> alpha-D-Glucose 6-phosphate. Reaction R13199 (CL176_03980), as in step 2 of module M00001.
Step 10: alpha-D-Glucose 6-phosphate <=> beta-D-Glucose 6-phosphate (R02739, EC 5.3.1.9). Catalysed by glucose-6-phosphate isomerase: CL176_03980.

Histidine biosynthesis, PRPP => histidine (module M00026, partly present):
Step 1: 5-Phospho-alpha-D-ribose 1-diphosphate <=> 1-(5-Phospho-D-ribosyl)-ATP. 1-(5-Phospho-D-ribosyl)-ATP + Diphosphate <=> ATP + 5-Phospho-alpha-D-ribose 1-diphosphate (R01071, EC 2.4.2.17). Catalysed by ATP phosphoribosyltransferase: CL176_07165.
Step 2: 1-(5-Phospho-D-ribosyl)-ATP <=> Phosphoribosyl-AMP. 1-(5-Phospho-D-ribosyl)-ATP + H2O <=> Phosphoribosyl-AMP + Diphosphate (R04035, EC 3.6.1.31). Catalysed by phosphoribosyl-AMP cyclohydrolase / phosphoribosyl-ATP pyrophosphohydrolase: CL176_07135.
Step 3: Phosphoribosyl-AMP <=> 5-(5-Phospho-D-ribosylaminoformimino)-1-(5-phosphoribosyl)-imidazole-4-carboxamide. Phosphoribosyl-AMP + H2O <=> 5-(5-Phospho-D-ribosylaminoformimino)-1-(5-phosphoribosyl)-imidazole-4-carboxamide (R04037, EC 3.5.4.19). Catalysed by phosphoribosyl-AMP cyclohydrolase / phosphoribosyl-ATP pyrophosphohydrolase: CL176_07135.
Step 4: 5-(5-Phospho-D-ribosylaminoformimino)-1-(5-phosphoribosyl)-imidazole-4-carboxamide <=> N-(5'-Phospho-D-1'-ribulosylformimino)-5-amino-1-(5''-phospho-D-ribosyl)-4-imidazolecarboxamide (R04640, EC 5.3.1.16). Catalysed by phosphoribosylformimino-5-aminoimidazole carboxamide ribotide isomerase: CL176_07145.
Step 5: N-(5'-Phospho-D-1'-ribulosylformimino)-5-amino-1-(5''-phospho-D-ribosyl)-4-imidazolecarboxamide <=> D-erythro-1-(Imidazol-4-yl)glycerol 3-phosphate. N-(5'-Phospho-D-1'-ribulosylformimino)-5-amino-1-(5''-phospho-D-ribosyl)-4-imidazolecarboxamide + L-Glutamine <=> D-erythro-1-(Imidazol-4-yl)glycerol 3-phosphate + 1-(5'-Phosphoribosyl)-5-amino-4-imidazolecarboxamide + L-Glutamate (R04558, EC 4.3.2.10). Catalysed by imidazole glycerol-phosphate synthase subunit HisF: CL176_07140.
Step 6: D-erythro-1-(Imidazol-4-yl)glycerol 3-phosphate <=> 3-(Imidazol-4-yl)-2-oxopropyl phosphate. D-erythro-1-(Imidazol-4-yl)glycerol 3-phosphate <=> 3-(Imidazol-4-yl)-2-oxopropyl phosphate + H2O (R03457, EC 4.2.1.19). Catalysed by imidazoleglycerol-phosphate dehydratase: CL176_07150.
Step 7: 3-(Imidazol-4-yl)-2-oxopropyl phosphate <=> L-Histidinol phosphate. L-Histidinol phosphate + 2-Oxoglutarate <=> 3-(Imidazol-4-yl)-2-oxopropyl phosphate + L-Glutamate (R03243, EC 2.6.1.9). Catalysed by histidinol-phosphate aminotransferase: CL176_07155, CL176_11815.
Step 8: L-Histidinol phosphate <=> L-Histidinol. L-Histidinol phosphate + H2O <=> L-Histidinol + Orthophosphate (R03013, EC 3.1.3.15). Catalysed by histidinol-phosphatase (PHP family): CL176_07130.
Step 9: L-Histidinol <=> L-Histidinal. L-Histidinol + NAD+ <=> L-Histidinal + NADH + H+ (R03012, EC 1.1.1.23). Catalysed by histidinol dehydrogenase: hisD (CL176_07160).
Step 10: L-Histidinal <=> L-Histidine. L-Histidinal + H2O + NAD+ <=> L-Histidine + NADH + H+ (R01163, EC 1.1.1.23). Catalysed by histidinol dehydrogenase: hisD.

De novo purine biosynthesis, PRPP + glutamine => IMP (module M00048, partly present):
Step 1: 5-Phospho-alpha-D-ribose 1-diphosphate + L-Glutamine <=> 5-Phosphoribosylamine. 5-Phosphoribosylamine + Diphosphate + L-Glutamate <=> L-Glutamine + 5-Phospho-alpha-D-ribose 1-diphosphate + H2O (R01072, EC 2.4.2.14). Catalysed by amidophosphoribosyltransferase: CL176_01550.
Step 2: 5-Phosphoribosylamine <=> 5'-Phosphoribosylglycinamide. ATP + 5-Phosphoribosylamine + Glycine <=> ADP + Orthophosphate + 5'-Phosphoribosylglycinamide (R04144, EC 6.3.4.13). Catalysed by phosphoribosylamine---glycine ligase: CL176_01570.
Step 3: 5'-Phosphoribosylglycinamide <=> 5'-Phosphoribosyl-N-formylglycinamide. 10-Formyltetrahydrofolate + 5'-Phosphoribosylglycinamide <=> Tetrahydrofolate + 5'-Phosphoribosyl-N-formylglycinamide (R04325, EC 2.1.2.2). Catalysed by phosphoribosylglycinamide formyltransferase 1: CL176_01560.
Step 4: 5'-Phosphoribosyl-N-formylglycinamide <=> 2-(Formamido)-N1-(5'-phosphoribosyl)acetamidine. ATP + 5'-Phosphoribosyl-N-formylglycinamide + L-Glutamine + H2O <=> ADP + Orthophosphate + 2-(Formamido)-N1-(5'-phosphoribosyl)acetamidine + L-Glutamate (R04463, EC 6.3.5.3). Catalysed by phosphoribosylformylglycinamidine synthase: CL176_01590.
Step 5: 2-(Formamido)-N1-(5'-phosphoribosyl)acetamidine <=> Aminoimidazole ribotide. ATP + 2-(Formamido)-N1-(5'-phosphoribosyl)acetamidine <=> ADP + Orthophosphate + Aminoimidazole ribotide (R04208, EC 6.3.3.1). Catalysed by phosphoribosylformylglycinamidine cyclo-ligase: CL176_01555.
Step 6: Aminoimidazole ribotide <=> 5-Carboxyamino-1-(5-phospho-D-ribosyl)imidazole. ATP + Aminoimidazole ribotide + HCO3- <=> ADP + Orthophosphate + 5-Carboxyamino-1-(5-phospho-D-ribosyl)imidazole (R07404, EC 6.3.4.18). Catalysed by 5-(carboxyamino)imidazole ribonucleotide synthase: CL176_01515, CL176_01580.
Step 7: 5-Carboxyamino-1-(5-phospho-D-ribosyl)imidazole <=> 1-(5-Phospho-D-ribosyl)-5-amino-4-imidazolecarboxylate (R07405, EC 5.4.99.18). Catalysed by 5-(carboxyamino)imidazole ribonucleotide mutase: purE (CL176_01575).
Step 8: 1-(5-Phospho-D-ribosyl)-5-amino-4-imidazolecarboxylate <=> 1-(5'-Phosphoribosyl)-5-amino-4-(N-succinocarboxamide)-imidazole. ATP + 1-(5-Phospho-D-ribosyl)-5-amino-4-imidazolecarboxylate + L-Aspartate <=> ADP + Orthophosphate + 1-(5'-Phosphoribosyl)-5-amino-4-(N-succinocarboxamide)-imidazole (R04591, EC 6.3.2.6). Catalysed by phosphoribosylaminoimidazole-succinocarboxamide synthase: CL176_01585.
Step 9: 1-(5'-Phosphoribosyl)-5-amino-4-(N-succinocarboxamide)-imidazole <=> 1-(5'-Phosphoribosyl)-5-amino-4-imidazolecarboxamide. Reaction R04559. No gene is listed for this step.
Step 10: 1-(5'-Phosphoribosyl)-5-amino-4-imidazolecarboxamide <=> 1-(5'-Phosphoribosyl)-5-formamido-4-imidazolecarboxamide. 10-Formyltetrahydrofolate + 1-(5'-Phosphoribosyl)-5-amino-4-imidazolecarboxamide <=> Tetrahydrofolate + 1-(5'-Phosphoribosyl)-5-formamido-4-imidazolecarboxamide (R04560, EC 2.1.2.3). Catalysed by phosphoribosylaminoimidazolecarboxamide formyltransferase / IMP cyclohydrolase: purH (CL176_01565).
Step 11: 1-(5'-Phosphoribosyl)-5-formamido-4-imidazolecarboxamide <=> IMP. IMP + H2O <=> 1-(5'-Phosphoribosyl)-5-formamido-4-imidazolecarboxamide (R01127, EC 3.5.4.10). Catalysed by phosphoribosylaminoimidazolecarboxamide formyltransferase / IMP cyclohydrolase: purH.

Reductive pentose phosphate cycle (Calvin cycle) (module M00165, partly present):
Step 1: CO2 + D-Ribulose 1,5-bisphosphate <=> 3-Phospho-D-glycerate. Reaction R00024. No gene is listed for this step.
Step 2: 3-Phospho-D-glycerate <=> 3-Phospho-D-glyceroyl phosphate. Reaction R01512 (pgk), as in step 7 of module M00001.
Step 3: 3-Phospho-D-glyceroyl phosphate <=> D-Glyceraldehyde 3-phosphate. Reaction R01061 (gap), as in step 6 of module M00001.
Step 4: D-Glyceraldehyde 3-phosphate <=> Glycerone phosphate. Reaction R01015 (CL176_03480), as in step 5 of module M00001.
Step 5: D-Glyceraldehyde 3-phosphate + Glycerone phosphate <=> D-Fructose 1,6-bisphosphate. Reaction R01068 (CL176_08665), as in step 4 of module M00001.
Step 6: D-Fructose 1,6-bisphosphate <=> D-Fructose 6-phosphate. D-Fructose 1,6-bisphosphate + H2O <=> D-Fructose 6-phosphate + Orthophosphate (R00762, EC 3.1.3.11). Catalysed by fructose-1,6-bisphosphatase III: CL176_10640.
Step 7: D-Fructose 6-phosphate + D-Glyceraldehyde 3-phosphate <=> D-Erythrose 4-phosphate + D-Xylulose 5-phosphate. Reaction R01067 (tkt), as in step 8 of module M00004.
Step 8: D-Erythrose 4-phosphate + Glycerone phosphate <=> Sedoheptulose 1,7-bisphosphate. Sedoheptulose 1,7-bisphosphate <=> Glycerone phosphate + D-Erythrose 4-phosphate (R01829, EC 4.1.2.13). Catalysed by fructose-bisphosphate aldolase, class I: CL176_08665.
Step 9: From the product of step 7: D-Erythrose 4-phosphate + D-Fructose 6-phosphate <=> Sedoheptulose 7-phosphate + D-Glyceraldehyde 3-phosphate. Reaction R08575. No gene is listed for this step.
Step 10: From the product of step 8: Sedoheptulose 1,7-bisphosphate <=> Sedoheptulose 7-phosphate. Reaction R01845. No gene is listed for this step.
Step 11: Sedoheptulose 7-phosphate + D-Glyceraldehyde 3-phosphate <=> D-Ribose 5-phosphate + D-Xylulose 5-phosphate. Reaction R01641 (tkt), as in step 6 of module M00004.
Step 12: D-Ribose 5-phosphate <=> D-Ribulose 5-phosphate. Reaction R01056 (CL176_10750, rpiB), as in step 5 of module M00004.
Step 13: From the product of step 11: D-Xylulose 5-phosphate <=> D-Ribulose 5-phosphate. Reaction R01529 (CL176_06050), as in step 4 of module M00004.
Step 14: D-Ribulose 5-phosphate <=> D-Ribulose 1,5-bisphosphate. Reaction R01523. No gene is listed for this step.

Cobalamin biosynthesis, cobyrinate a,c-diamide => cobalamin (module M00122, partly present):
Step 1: Cob(II)yrinate a,c diamide <=> Adenosyl cobyrinate a,c diamide. 2 ATP + 2 Cob(II)yrinate a,c diamide + [Reduced NADPH---hemoprotein reductase] <=> 2 Triphosphate + 2 Adenosyl cobyrinate a,c diamide + [Oxidized NADPH---hemoprotein reductase] (R12184, EC 2.5.1.17). Catalysed by cob(I)alamin adenosyltransferase: CL176_08870, CL176_08950.
Step 2: Adenosyl cobyrinate a,c diamide <=> Adenosyl cobyrinate hexaamide. Adenosyl cobyrinate a,c diamide + 4 L-Glutamine + 4 ATP + 4 H2O <=> Adenosyl cobyrinate hexaamide + 4 L-Glutamate + 4 Orthophosphate + 4 ADP (R05225, EC 6.3.5.10). Catalysed by adenosylcobyric acid synthase: CL176_08755.
Step 3: Adenosyl cobyrinate hexaamide <=> Adenosyl cobinamide. ATP + Adenosyl cobyrinate hexaamide + (R)-1-Aminopropan-2-ol <=> ADP + Orthophosphate + Adenosyl cobinamide (R07302, EC 6.3.1.10). Catalysed by adenosylcobinamide-phosphate synthase: cobD (CL176_08760).
Step 4: Adenosyl cobinamide <=> Adenosyl cobinamide phosphate. Adenosyl cobinamide + ATP <=> Adenosyl cobinamide phosphate + ADP (R05221, EC 2.7.1.156). Catalysed by adenosylcobinamide kinase / adenosylcobinamide-phosphate guanylyltransferase: CL176_08750. Alternatively: Adenosyl cobinamide + GTP <=> Adenosyl cobinamide phosphate + GDP (R06558, EC 2.7.1.156). Catalysed by adenosylcobinamide kinase / adenosylcobinamide-phosphate guanylyltransferase: CL176_08750.
- Alternative to steps 3-4: Adenosyl cobyrinate hexaamide <=> Adenosyl cobinamide phosphate. Adenosyl cobyrinate hexaamide + D-1-Aminopropan-2-ol O-phosphate + ATP <=> Adenosyl cobinamide phosphate + ADP + Orthophosphate (R06529, EC 6.3.1.10). Catalysed by adenosylcobinamide-phosphate synthase: cobD.
Step 5: Adenosyl cobinamide phosphate <=> Adenosine-GDP-cobinamide. Adenosyl cobinamide phosphate + GTP <=> Adenosine-GDP-cobinamide + Diphosphate (R05222, EC 2.7.7.62). Catalysed by adenosylcobinamide kinase / adenosylcobinamide-phosphate guanylyltransferase: CL176_08750.
Step 6: New starting compound: Dimethylbenzimidazole <=> N1-(5-Phospho-alpha-D-ribosyl)-5,6-dimethylbenzimidazole. Nicotinate D-ribonucleotide + Dimethylbenzimidazole <=> Nicotinate + N1-(5-Phospho-alpha-D-ribosyl)-5,6-dimethylbenzimidazole + H+ (R04148, EC 2.4.2.21). Catalysed by nicotinate-nucleotide--dimethylbenzimidazole phosphoribosyltransferase: cobT (CL176_09025).
Step 7: N1-(5-Phospho-alpha-D-ribosyl)-5,6-dimethylbenzimidazole <=> alpha-Ribazole. Reaction R04594. No gene is listed for this step.
Step 8: Adenosine-GDP-cobinamide + alpha-Ribazole <=> Cobamide coenzyme. Cobamide coenzyme + GMP <=> Adenosine-GDP-cobinamide + alpha-Ribazole (R05223, EC 2.7.8.26). Catalysed by adenosylcobinamide-GDP ribazoletransferase: cobS (CL176_08775).

Lysine biosynthesis, succinyl-DAP pathway, aspartate => lysine (module M00016, partly present):
Step 1: L-Aspartate <=> 4-Phospho-L-aspartate. Reaction R00480 (CL176_10555), as in step 1 of module M00017.
Step 2: 4-Phospho-L-aspartate <=> L-Aspartate 4-semialdehyde. Reaction R02291 (CL176_06425), as in step 2 of module M00017.
Step 3: L-Aspartate 4-semialdehyde <=> (2S,4S)-4-Hydroxy-2,3,4,5-tetrahydrodipicolinate. Reaction R10147 (CL176_06395), as in step 3 of module M00526.
Step 4: (2S,4S)-4-Hydroxy-2,3,4,5-tetrahydrodipicolinate <=> 2,3,4,5-Tetrahydrodipicolinate. Reaction R04198 (CL176_06375, CL176_06390), as in step 4 of module M00526. Alternatively: Reaction R04199 (CL176_06375, CL176_06390), as in step 4 of module M00526.
Step 5: 2,3,4,5-Tetrahydrodipicolinate <=> N-Succinyl-2-L-amino-6-oxoheptanedioate. Reaction R04365. No gene is listed for this step.
Step 6: N-Succinyl-2-L-amino-6-oxoheptanedioate <=> N-Succinyl-LL-2,6-diaminoheptanedioate. N-Succinyl-LL-2,6-diaminoheptanedioate + 2-Oxoglutarate <=> N-Succinyl-2-L-amino-6-oxoheptanedioate + L-Glutamate (R04475, EC 2.6.1.17). Catalysed by acetylornithine/N-succinyldiaminopimelate aminotransferase: CL176_08035.
Step 7: N-Succinyl-LL-2,6-diaminoheptanedioate <=> LL-2,6-Diaminoheptanedioate. N-Succinyl-LL-2,6-diaminoheptanedioate + H2O <=> Succinate + LL-2,6-Diaminoheptanedioate (R02734, EC 3.5.1.18). Catalysed by succinyl-diaminopimelate desuccinylase: CL176_04835, CL176_06885, CL176_07045, CL176_08720.
Step 8: LL-2,6-Diaminoheptanedioate <=> meso-2,6-Diaminoheptanedioate. Reaction R02735. No gene is listed for this step.
Step 9: meso-2,6-Diaminoheptanedioate <=> L-Lysine. Reaction R00451 (lysA), as in step 7 of module M00526.

Cobalamin biosynthesis, aerobic, uroporphyrinogen III => precorrin 2 => cobyrinate a,c-diamide (module M00925, partly present):
Step 1: Uroporphyrinogen III <=> Precorrin 2. Reaction R03194 (cobA), as in step 1 of module M00924.
Step 2: Precorrin 2 <=> Precorrin 3A. S-Adenosyl-L-methionine + Precorrin 2 <=> S-Adenosyl-L-homocysteine + Precorrin 3A + H+ (R03948, EC 2.1.1.130). Catalysed by precorrin-2/cobalt-factor-2 C20-methyltransferase: cobI.
Step 3: Precorrin 3A <=> Precorrin 3B. Reaction R05217. No gene is listed for this step.
Step 4: Precorrin 3B <=> Precorrin 4. S-Adenosyl-L-methionine + Precorrin 3B <=> S-Adenosyl-L-homocysteine + Precorrin 4 (R05180, EC 2.1.1.131). Catalysed by precorrin-3B C17-methyltransferase / cobalt-factor III methyltransferase: cobJ.
Step 5: Precorrin 4 <=> Precorrin 5. S-Adenosyl-L-methionine + Precorrin 4 <=> S-Adenosyl-L-homocysteine + Precorrin 5 (R05181, EC 2.1.1.133). Catalysed by precorrin-4/cobalt-precorrin-4 C11-methyltransferase: cbiF.
Step 6: Precorrin 5 <=> Precorrin 6X. Reaction R05219. No gene is listed for this step.
Step 7: Precorrin 6X <=> Precorrin 6Y. Precorrin 6Y + NADP+ <=> Precorrin 6X + NADPH + H+ (R05150, EC 1.3.1.54). Catalysed by precorrin-6A/cobalt-precorrin-6A reductase: cobK.
Step 8: Precorrin 6Y <=> Precorrin 8X. Reaction R05149. No gene is listed for this step.
Step 9: Precorrin 8X <=> Hydrogenobyrinate (R05177, EC 5.4.99.61). Catalysed by precorrin-8X/cobalt-precorrin-8 methylmutase: CL176_09005.
Step 10: Hydrogenobyrinate <=> Hydrogenobyrinate a,c diamide. Hydrogenobyrinate + 2 L-Glutamine + 2 ATP + 2 H2O <=> Hydrogenobyrinate a,c diamide + 2 Orthophosphate + 2 L-Glutamate + 2 ADP (R05224, EC 6.3.5.9). Catalysed by cobyrinic acid a,c-diamide synthase: CL176_09010.
Step 11: Hydrogenobyrinate a,c diamide <=> Cob(II)yrinate a,c diamide. Reaction R05227. No gene is listed for this step.

C5 isoprenoid biosynthesis, mevalonate pathway (module M00095, partly present):
Step 1: Acetyl-CoA <=> Acetoacetyl-CoA. 2 Acetyl-CoA <=> CoA + Acetoacetyl-CoA (R00238, EC 2.3.1.9). Catalysed by acetyl-CoA C-acetyltransferase: CL176_01775.
Step 2: Acetoacetyl-CoA + Acetyl-CoA <=> (S)-3-Hydroxy-3-methylglutaryl-CoA. (S)-3-Hydroxy-3-methylglutaryl-CoA + CoA <=> Acetyl-CoA + H2O + Acetoacetyl-CoA (R01978, EC 2.3.3.10). Catalysed by hydroxymethylglutaryl-CoA synthase: CL176_08215.
Step 3: (S)-3-Hydroxy-3-methylglutaryl-CoA <=> (R)-Mevalonate. Reaction R02082. No gene is listed for this step.
Step 4: (R)-Mevalonate <=> (R)-5-Phosphomevalonate. ATP + (R)-Mevalonate <=> ADP + (R)-5-Phosphomevalonate (R02245, EC 2.7.1.36). Catalysed by mevalonate kinase: mvk (CL176_10715).
Step 5: (R)-5-Phosphomevalonate <=> (R)-5-Diphosphomevalonate. ATP + (R)-5-Phosphomevalonate <=> ADP + (R)-5-Diphosphomevalonate (R03245, EC 2.7.4.2). Catalysed by phosphomevalonate kinase: CL176_10725.
Step 6: (R)-5-Diphosphomevalonate <=> Isopentenyl diphosphate. ATP + (R)-5-Diphosphomevalonate <=> ADP + Orthophosphate + Isopentenyl diphosphate + CO2 (R01121, EC 4.1.1.33). Catalysed by diphosphomevalonate decarboxylase: mvaD (CL176_10720).
Step 7: Isopentenyl diphosphate <=> Dimethylallyl diphosphate (R01123, EC 5.3.3.2). Catalysed by isopentenyl-diphosphate Delta-isomerase: CL176_10730.

Pimeloyl-ACP biosynthesis, BioC-BioH pathway, malonyl-ACP => pimeloyl-ACP (module M00572, partly present):
Step 1: Malonyl-[acyl-carrier protein] <=> Malonyl-[acp] methyl ester. Reaction R09543. No gene is listed for this step.
Step 2: Malonyl-[acp] methyl ester <=> 3-Ketoglutaryl-[acp] methyl ester. Malonyl-[acp] methyl ester + Malonyl-[acyl-carrier protein] <=> 3-Ketoglutaryl-[acp] methyl ester + CO2 + Acyl-carrier protein (R10115, EC 2.3.1.179). Catalysed by 3-oxoacyl-[acyl-carrier-protein] synthase II: fabF.
